Cationic antimicrobial peptide (CAMP) resistance - Klebsiella pneumoniae Kp52.145
KEGG pathway kpnk01503
Organism: Klebsiella pneumoniae Kp52.145 (Prokaryotes > Bacteria > Enterobacteria > Klebsiella)
Derived from the reference map by orthology, which does not show that the pathway is active here.
Class: Human Diseases > Drug resistance: antimicrobial

[Interactions and regulation (reference wiring, genes placed by orthology)]
  C18G peptide activates phoQ.
  phoQ activates unnamed protein product/phoP.
  unnamed protein product/phoP induces expression of crcA, arnB, arnC, arnA, arnD, arnT, arnE, arnF and unnamed protein product.
  unnamed protein product activates basR.
  basR induces expression of arnB, arnC, arnA, arnD, arnT, arnE, arnF and unnamed protein product.
  basS activates basR.
  sapA binds sapB.
  sapD binds sapB.
  sapF binds sapC.
  nlpE activates cpxA.
  cpxA activates cpxR.
  cpxR induces expression of amiC/amiA/amiB, unnamed protein product, degP and dsbA.

[Genes]
  phoQ (BN49_2224): highly similar to sensor protein PhoQ from Escherichia coli strain K12 (sp|P23837) [K07637; EC 2.7.13.3]
  unnamed protein product (BN49_3739): highly similar to putative response regulator receiver from Klebsiella pneumoniae NTUH-K2044 (tr|C4XB02) [K07660]
  phoP (BN49_2225): highly similar to virulence transcriptional regulatory protein PhoP from Salmonella typhimurium (sp|P14146) [K07660]
  eptB (BN49_0212): highly similar to phosphoethanolamine transferase EptB from Salmonella typhimurium (sp|P43666) [K12975; EC 2.7.8.42]
  crcA (BN49_1714): highly similar to putative CrcA protein from Escherichia coli O6 (tr|Q8FJZ7) [K12973; EC 2.3.1.251]
  arnB (BN49_0270): highly similar to UDP-4-amino-4-deoxy-L-arabinose--oxoglutarate aminotransferase from Klebsiella pneumoniae subsp. pneumoniae strain ATCC 700721 - MGH 78578 (sp|A6TFA0) [K07806; EC 2.6.1.87]
  arnC (BN49_0271): highly similar to undecaprenyl-phosphate 4-deoxy-4-formamido-L-arabinose transferase from Klebsiella pneumoniae subsp. pneumoniae strain ATCC 700721 - MGH 78578 (sp|A6TF99) [K10012; EC 2.4.2.53]
  arnA (BN49_0272): highly similar to bifunctional polymyxin resistance protein ArnA from Klebsiella pneumoniae subsp. pneumoniae strain ATCC 700721 - MGH 78578 (sp|A6TF98) [K10011; EC 2.1.2.13, 1.1.1.305]
  arnD (BN49_0273): highly similar to probable 4-deoxy-4-formamido-L-arabinose-phosphoundecaprenol deformylase ArnD from Klebsiella pneumoniae subsp. pneumoniae strain ATCC 700721 - MGH 78578 (sp|A6TF97) [K13014; EC 3.5.1.-]
  arnT (BN49_0274): highly similar to undecaprenyl phosphate-alpha-4-amino-4-deoxy-L-arabinose arabinosyl transferase from Klebsiella pneumoniae subsp. pneumoniae strain ATCC 700721 - MGH 78578 (sp|A6TF96) [K07264; EC 2.4.2.43]
  arnE (BN49_0275): highly similar to probable 4-amino-4-deoxy-L-arabinose-phosphoundecaprenol flippase subunit ArnE from Klebsiella pneumoniae subsp. pneumoniae strain ATCC 700721 - MGH 78578 (sp|A6TF95) [K12962]
  arnF (BN49_0276): highly similar to probable 4-amino-4-deoxy-L-arabinose-phosphoundecaprenol flippase subunit ArnF from Klebsiella pneumoniae subsp. pneumoniae strain ATCC 700721 - MGH 78578 (sp|A6TF94) [K12963]
  unnamed protein product (BN49_3642): weakly similar to polymyxin resistance protein PmrD from Salmonella typhimurium (sp|P37589) [K19238]
  basS (BN49_1853): similar to sensor protein from Escherichia coli O157:H7 (tr|Q8XDU5) [K07643; EC 2.7.13.3]
  basR (BN49_1854): highly similar to two-component response regulator from Escherichia coli O150:H5 strain SE15 (tr|D2NFN3) [K07771]
  unnamed protein product (BN49_1855): highly similar to C-terminal region of phosphoethanolamine transferase eptA - polymyxin resistance protein PmrC from Salmonella typhimurium (sp|P36555|) [K03760; EC 2.7.8.43]
  sapA (BN49_2430): highly similar to peptide transport periplasmic protein SapA from Salmonella typhimurium (sp|P36634) [K19226]
  sapB (BN49_2429): highly similar to peptide transport system permease protein SapB from Salmonella typhimurium (sp|P0A2J3) [K19227]
  sapC (BN49_2428): highly similar to peptide transport system permease protein SapC from Salmonella typhimurium (sp|P0A2J5) [K19228]
  sapD (BN49_2427): highly similar to peptide transport system ATP-binding protein SapD from Salmonella typhimurium (sp|P36636) [K19229]
  sapF (BN49_2426): highly similar to peptide transport system ATP-binding protein SapF from Salmonella typhimurium (sp|P36638) [K19230]
  nlpE (BN49_4132): highly similar to lipoprotein NlpE from Escherichia coli O111:H-strain 11128 - EHEC (tr|C8UH60) [K06079]
  cpxA (BN49_4637): highly similar to putative sensor protein from Escherichia coli O6:K15:H31 strain 536 - UPEC (tr|Q0TAF2) [K07640; EC 2.7.13.3]
  cpxR (BN49_4636): highly similar to putative transcriptional regulatory protein CpxR from Escherichia coli O6 (tr|Q8CXW4) [K07662]
  amiC (BN49_0883): highly similar to N-acetylmuramoyl-L-alanine amidase AmiC from Escherichia coli strain UTI89 - UPEC (tr|Q1R7J7) [K01448; EC 3.5.1.28]
  amiA (BN49_3989): highly similar to N-acetylmuramoyl-l-alanine amidase I from Escherichia coli O150:H5 strain SE15 (tr|D2NL12) [K01448; EC 3.5.1.28]
  amiB (BN49_4865): highly similar to putative N-acetylmuramoyl-L-alanine amidase AmiB from Escherichia coli strain UTI89 - UPEC (tr|Q1R391) [K01448; EC 3.5.1.28]
  unnamed protein product (BN49_2198): highly similar to putative LysM domain-ErfK-YbiS-YcfS-YnhG family protein from Escherichia coli O9:H4 strain HS (tr|A7ZZ71) [K19236]
  degP (BN49_4161): highly similar to protease DO precursor from Salmonella typhimurium (sp|P26982) [K04771; EC 3.4.21.107]
  dsbA (BN49_4692): highly similar to thiol:disulfide interchange protein from Salmonella paratyphi [K03673; EC 1.8.4.15]
